A KEGG organism pathway
Organism: Salmonella enterica subsp. enterica serovar Pullorum (Prokaryotes > Bacteria > Enterobacteria > Salmonella)
Derived from the reference map by orthology, which does not show that the pathway is active here.

## Genes
- rnc (I137_01340): ribonuclease III [K03685; EC 3.1.26.3]
- I137_20780: oligoribonuclease [K13288; EC 3.1.-.-]

This pathway is Ribosome biogenesis in eukaryotes - Salmonella enterica subsp. enterica serovar Pullorum.
KEGG pathway seep03008
Class: Genetic Information Processing > Translation

Ribosomes are the cellular factories responsible for making proteins. In eukaryotes, ribosome biogenesis involves the production and correct assembly of four rRNAs and about 80 ribosomal proteins. It requires hundreds of factors not present in the mature particle. In the absence of these proteins, ribosome biogenesis is stalled and cell growth is terminated even under optimal growth conditions. The primary pre-rRNA transcript is assembled into the 90S pre-ribosome, which contains both 40S and 60S assembly factors. Within this complex, the pre-rRNA is cleaved. pre-60S ribosomes are subjected to several sequential processing steps in the nucleoplasm involving numerous assembly intermediates before it is exported to the cytoplasm and matured into the 60S ribosomal subunit. The pre-40S ribosome is matured to the small ribosomal subunit in the cytoplasm by cleavage.
